KBase model GCF_000348785.1: Pyrimidine metabolism
Organism: Ilumatobacter coccineus YM16-304
58 reactions and 34 genes.
The model file names no subsystems; reactions are grouped by the subsystem or pathway that their identifiers have in BiGG, VMH, KEGG or MetaCyc, so a group may be only a fragment of its pathway.

- ATP + CMP + H+ <-> ADP + CDP in the cytosol. ATP:CMP phosphotransferase (EC 2.7.4.14, 2.7.4.25), encoded by YM304_RS10070.
- CDP + trdrd -> H2O + dCDP + trdox in the cytosol. 2'-Deoxycytidine diphosphate:oxidized-thioredoxin 2'-oxidoreductase (EC 1.17.4.1), encoded by YM304_RS07115 or YM304_RS07110.
- ATP + dCDP <-> ADP + dCTP in the cytosol. ATP:dCDP phosphotransferase (EC 2.7.4.6), encoded by YM304_RS09190.
- dCTP + Cytidine <-> CMP + H+ + dCDP in the cytosol. dCTP:cytidine 5'-phosphotransferase (EC 2.7.1.48), encoded by YM304_RS02470.
- ATP + H+ + dCMP <-> ADP + dCDP in the cytosol. ATP:dCMP phosphotransferase (EC 2.7.4.14, 2.7.4.25), encoded by YM304_RS10070.
- Uridine + dCTP <-> H+ + UMP + dCDP in the cytosol. dCTP:uridine 5'-phosphotransferase (EC 2.7.1.48), encoded by YM304_RS02470.
- dATP + Uridine <-> H+ + UMP + dADP in the cytosol. dATP:uridine 5'-phosphotransferase (EC 2.7.1.48), encoded by YM304_RS02470.
- Uridine + TTP <-> H+ + UMP + dTDP in the cytosol. dTTP:uridine 5'-phosphotransferase (EC 2.7.1.48), encoded by YM304_RS02470.
- H2O + UMP -> Phosphate + Uridine in the cytosol. Uridine 5'-monophosphate phosphohydrolase (EC 3.1.3.5), encoded by YM304_RS06455 and YM304_RS21720.
- UTP + Uridine <-> UDP + H+ + UMP in the cytosol. UTP:uridine 5'-phosphotransferase (EC 2.7.1.48), encoded by YM304_RS02470.
- dGTP + Uridine <-> H+ + UMP + dGDP in the cytosol. dGTP:uridine 5'-phosphotransferase (EC 2.7.1.48), encoded by YM304_RS02470.
- GTP + Uridine <-> GDP + H+ + UMP in the cytosol. GTP:uridine 5'-phosphotransferase (EC 2.7.1.48), encoded by YM304_RS02470.
- ATP + Uridine <-> ADP + H+ + UMP in the cytosol. ATP:uridine 5'-phosphotransferase (EC 2.7.1.48), encoded by YM304_RS02470.
- Uridine + dUTP <-> H+ + UMP + dUDP in the cytosol. dUTP:uridine 5'-phosphotransferase (EC 2.7.1.48), encoded by YM304_RS02470.
- ITP + Uridine <-> H+ + IDP + UMP in the cytosol. ITP:uridine 5'-phosphotransferase (EC 2.7.1.48), encoded by YM304_RS02470.
- ITP + Cytidine <-> CMP + H+ + IDP in the cytosol. ITP:cytidine 5'-phosphotransferase (EC 2.7.1.48), encoded by YM304_RS10070.
- dUTP + Cytidine <-> CMP + H+ + dUDP in the cytosol. dUTP:cytidine 5'-phosphotransferase (EC 2.7.1.48), encoded by YM304_RS02470.
- ATP + dUDP <-> ADP + dUTP in the cytosol. ATP:dUDP phosphotransferase (EC 2.7.4.6), encoded by YM304_RS09190.
- H2O + dUTP -> PPi + 2 H+ + dUMP in the cytosol. dUTP nucleotidohydrolase (EC 3.6.1.19, 3.6.1.23), encoded by YM304_RS19150.
- ATP + Deoxyuridine <-> ADP + H+ + dUMP in the cytosol. ATP:deoxyuridine 5'-phosphotransferase (EC 2.7.1.21), encoded by YM304_RS13465.
- H2O + dUMP -> Phosphate + Deoxyuridine in the cytosol. 2'-Deoxyuridine 5'-monophosphate phosphohydrolase (EC 3.1.3.5), encoded by (YM304_RS21720 and YM304_RS06455) or YM304_RS06065.
- Phosphate + Deoxyuridine <-> Uracil + deoxyribose-1-phosphate in the cytosol. deoxyuridine:orthophosphate 2-deoxy-D-ribosyltransferase (EC 2.4.2.1, 2.4.2.23, 2.4.2.3), encoded by YM304_RS03680.
- Uracil + ribose-5-phosphate -> H2O + Pseudouridine 5'-phosphate in the cytosol. uracil hydro-lyase (adding D-ribose 5-phosphate;pseudouridine-5'-phosphate-forming) (EC 3.2.-.-, 4.2.1.70), encoded by (YM304_RS08020 and YM304_RS04410) or (YM304_RS09790 and YM304_RS12510).
- Uracil + PRPP -> PPi + H+ + UMP in the cytosol. UMP:diphosphate phospho-alpha-D-ribosyltransferase (EC 2.4.2.9), encoded by YM304_RS05585 and YM304_RS10205.
- Phosphate + Uridine <-> Uracil + Ribose 1-phosphate in the cytosol. Uridine:phosphate alpha-D-ribosyltransferase (EC 2.4.2.2, 2.4.2.3), encoded by YM304_RS11505.
- 5-10-Methylenetetrahydrofolate + dUMP + FADH2 -> FAD + H+ + Tetrahydrofolate + dTMP in the cytosol. 5,10-methylenetetrahydrofolate,NADPH:dUMP C-methyltransferase (EC 2.1.1.148), no gene assigned.
- H2O + dTMP -> Phosphate + Thymidine in the cytosol. Thymidylate 5'-phosphohydrolase (EC 3.1.3.35, 3.1.3.5), encoded by YM304_RS21720 and YM304_RS06455.
- ATP + Thymidine <-> ADP + H+ + dTMP in the cytosol. ATP:thymidine 5'-phosphotransferase (EC 2.7.1.21), encoded by YM304_RS13465.
- ATP + H+ + dTMP <-> ADP + dTDP in the cytosol. ATP:dTMP phosphotransferase (EC 2.7.4.12, 2.7.4.13, 2.7.4.9), encoded by YM304_RS01760.
- TTP + Cytidine <-> CMP + H+ + dTDP in the cytosol. dTTP:cytidine 5'-phosphotransferase (EC 2.7.1.48), encoded by YM304_RS02470.
- ATP + dTDP <-> ADP + TTP in the cytosol. ATP:dTDP phosphotransferase (EC 2.7.4.6), encoded by YM304_RS09190.
- dGTP + Cytidine <-> CMP + H+ + dGDP in the cytosol. dGTP:cytidine 5'-phosphotransferase (EC 2.7.1.48), encoded by YM304_RS02470.
- H2O + H+ + Cytidine <-> NH3 + Uridine in the cytosol. Cytidine aminohydrolase (EC 3.5.4.5), encoded by YM304_RS19650.
- dATP + Cytidine <-> CMP + H+ + dADP in the cytosol. dATP:cytidine 5'-phosphotransferase (EC 2.7.1.48), encoded by YM304_RS02470.
- NADPH + H+ + trdox <-> NADP + trdrd in the cytosol. NADPH:oxidized-thioredoxin oxidoreductase (EC 1.6.4.5, 1.8.1.9), encoded by YM304_RS14850 and YM304_RS21475.
- UDP + trdrd -> H2O + dUDP + trdox in the cytosol. 2'-Deoxyuridine 5'-diphosphate:oxidized-thioredoxin 2'-oxidoreductase (EC 1.17.4.1), encoded by YM304_RS07115 or YM304_RS07110.
- ATP + CDP <-> ADP + CTP in the cytosol. ATP:CDP phosphotransferase (EC 2.7.4.6), encoded by YM304_RS09190.
- ATP + NH3 + UTP <-> ADP + Phosphate + CTP + 2 H+ in the cytosol. UTP:ammonia ligase(ADP-forming) (EC 6.3.4.2), encoded by YM304_RS12470.
- H2O + dCMP -> Phosphate + Deoxycytidine in the cytosol. 2'-Deoxycytidine 5'-monophosphate phosphohydrolase (EC 3.1.3.-, 3.1.3.5), encoded by YM304_RS21720 and YM304_RS06455.
- H2O + H+ + Deoxycytidine -> NH3 + Deoxyuridine in the cytosol. Deoxycytidine aminohydrolase (EC 3.5.4.14, 3.5.4.5), encoded by YM304_RS19650.
- H2O + H+ + Cytosine -> NH3 + Uracil in the cytosol. Cytosine aminohydrolase (EC 3.5.4.1), encoded by YM304_RS16025 and YM304_RS12735.
- PRPP + Orotate -> PPi + H+ + Orotidylic acid in the cytosol. Orotidine-5'-phosphate:diphosphate phospho-alpha-D-ribosyl-transferase (EC 2.4.2.10), encoded by YM304_RS19485.
- H+ + Orotidylic acid -> CO2 + UMP in the cytosol. orotidine-5'-phosphate carboxy-lyase (UMP-forming) (EC 4.1.1.23), encoded by YM304_RS06360.
- H2O + S-Dihydroorotate <-> H+ + N-Carbamoyl-L-aspartate in the cytosol. (S)-Dihydroorotate amidohydrolase (EC 3.5.2.3), encoded by YM304_RS10215.
- H2O + CMP -> Phosphate + Cytidine in the cytosol. Cytidine-5'-monophosphate phosphohydrolase (EC 3.1.3.5, 3.1.3.91), encoded by YM304_RS06455 and YM304_RS21720.
- GTP + Cytidine <-> GDP + CMP + H+ in the cytosol. GTP:cytidine 5'-phosphotransferase (EC 2.7.1.-, 2.7.1.48), encoded by YM304_RS02470.
- ATP + Cytidine <-> ADP + CMP + H+ in the cytosol. ATP:cytidine 5'-phosphotransferase (EC 2.7.1.-, 2.7.1.213, 2.7.1.48), encoded by YM304_RS02470.
- UTP + Cytidine <-> UDP + CMP + H+ in the cytosol. UTP:cytidine 5'-phosphotransferase (EC 2.7.1.48), encoded by YM304_RS02470.
- H2O + H+ + 5-Methylcytosine -> NH3 + Thymine in the cytosol. 5-Methylcytosine aminohydrolase (EC 3.5.4.1), encoded by YM304_RS12735 and YM304_RS16025.
- H2O + UppppU -> UTP + H+ + UMP in the cytosol. P1,P4-bis(5'-uridyl)-tetraphosphate uridylohydrolase (EC 3.6.1.17), encoded by YM304_RS07475.
- H2O + ATP + L-Glutamine + UTP -> ADP + Phosphate + L-Glutamate + CTP + 2 H+ in the cytosol. UTP:L-glutamine amido-ligase (ADP-forming) (EC 6.3.4.2), encoded by YM304_RS12470.
- ATP + UDP <-> ADP + UTP in the cytosol. ATP:UDP phosphotransferase (EC 2.7.4.6), encoded by YM304_RS09190.
- H2O + 2 ATP + L-Glutamine + H2CO3 -> 2 ADP + Phosphate + L-Glutamate + 2 H+ + Carbamoylphosphate in the cytosol. hydrogen-carbonate:L-glutamine amido-ligase (ADP-forming, carbamate-phosphorylating) (EC 6.3.5.5), encoded by YM304_RS10225 and YM304_RS10220.
- L-Aspartate + Carbamoylphosphate -> Phosphate + H+ + N-Carbamoyl-L-aspartate in the cytosol. Carbamoyl-phosphate:L-aspartate carbamoyltransferase (EC 2.1.3.2), encoded by YM304_RS10210.
- H2O + Hydrouracil -> H+ + 3-Ureidopropanoate in the cytosol. 5,6-Dihydrouracil amidohydrolase (EC 3.5.2.2), encoded by YM304_RS07035.
- H2O + 2 H+ + 3-Ureidopropanoate -> CO2 + NH3 + beta-Alanine in the cytosol. N-Carbamoyl-beta-alanine amidohydrolase (EC 3.5.1.6), encoded by YM304_RS00805.
- H2O + Dihydrothymine -> H+ + 3-Ureidoisobutyrate in the cytosol. 5,6-Dihydrothymine amidohydrolase (EC 3.5.2.2), encoded by YM304_RS07035.
- H2O + 2 H+ + 3-Ureidoisobutyrate -> CO2 + NH3 + 3-Aminoisobutanoate in the cytosol. 3-Ureidoisobutyrate amidohydrolase (EC 3.5.1.6), encoded by YM304_RS00805.